One subsystem of filtered-Reactions.tbl (DriesClose/Validation-PaRMMoSaHN), a genome-scale metabolic model of an organism or community that the file does not name: 9 reactions and 2 genes.

reaction | equation | compartment | EC | gene rule | PMID
sucrose glucohydrolase | H2O + Sucrose => D-Glucose + D-Fructose | cytosol | 3.2.1.26, 3.2.1.48 | MAHDIM_03940 or MAHDIM_04270 | -
Maltodextrin glucosidase (maltotriose) | H2O + Amylotriose => Maltose + D-Glucose | cytosol | 3.2.1.20 | MAHDIM_04270 | -
maltose glucohydrolase | H2O + Maltose => 2 D-Glucose | cytosol | 3.2.1.20 | MAHDIM_04270 | -
Maltodextrin glucosidase (dextrin) | 5 H2O + Dextrin => 6 D-Glucose | cytosol | 3.2.1.20 | MAHDIM_04270 | -
maltose glucohydrolase | H2O + alpha-Maltose => 2 ALPHA-D-GLUCOSE | cytosol | 3.2.1.20 | MAHDIM_04270 | -
maltose glucohydrolase | H2O + beta-Maltose => 2 ALPHA-D-GLUCOSE | cytosol | 3.2.1.20 | MAHDIM_04270 | -
sucrose glucohydrolase | H2O + Sucrose => beta-D-Glucose + D-Fructose | cytosol | 3.2.1.20 | MAHDIM_04270 | -
sucrose glucohydrolase | H2O + Sucrose => D-Fructose + ALPHA-D-GLUCOSE | cytosol | 3.2.1.20 | MAHDIM_04270 | -
maltodextrin glucosidase | 3 H2O + Maltodextrin => 4 D-Glucose | cytosol | 3.2.1.20 | MAHDIM_04270 | -

Genes: MAHDIM_04270, MAHDIM_03940

Subsystem: starch degradation I